A KEGG organism pathway
Organism: Sedimentibacter sp. MB35-C1 (Prokaryotes > Bacteria > other Bacillota > Sedimentibacter)
Genes are placed on KEGG's reference pathway by orthology. The organism may not use every step.
Only part of this genome's gene assignments is listed here.

Interactions and regulation (reference wiring, genes placed by orthology):
- RBQ61_07105 [vanRB] induces expression of RBQ61_04740 [vanC].

Genes:
- mraY (RBQ61_09900): phospho-N-acetylmuramoyl-pentapeptide-transferase [K01000; EC 2.7.8.13]
- mraY (RBQ61_14295): phospho-N-acetylmuramoyl-pentapeptide-transferase [K01000; EC 2.7.8.13]
- alr (RBQ61_03015): alanine racemase [K01775; EC 5.1.1.1]
- alr (RBQ61_09910): alanine racemase [K01775; EC 5.1.1.1]
- murF (RBQ61_04735): UDP-N-acetylmuramoyl-tripeptide--D-alanyl-D-alanine ligase [K01929; EC 6.3.2.10]
- murF (RBQ61_12100): UDP-N-acetylmuramoyl-tripeptide--D-alanyl-D-alanine ligase [K01929; EC 6.3.2.10]
- murG (RBQ61_14280): UDP-N-acetylglucosamine--N-acetylmuramyl-(pentapeptide) pyrophosphoryl-undecaprenol N-acetylglucosamine transferase [K02563; EC 2.4.1.227]
- RBQ61_07105: response regulator transcription factor [K18344]
- RBQ61_04740: D-alanine--D-alanine ligase family protein [K18856; EC 6.3.2.35]

Name of this pathway: Vancomycin resistance - Sedimentibacter sp. MB35-C1
KEGG pathway sedm01502
Class: Human Diseases > Drug resistance: antimicrobial

Vancomycin (VCM) is a glycopeptide antibiotic agent that inhibits the synthesis of peptidolgycan in the production of bacterial cell walls. It is active in most Gram-positive bacteria and acts by binding to the D-Ala-D-Ala C-terminus of pentapeptide, thus blocking the addition of subunits to the peptidoglycan backbone. The resistance to VCM was first described among enterococci in the late 1980s in Europe. Subsequently, vancomycin-resistant enteococci (VRE) have been observed in many countries. The genes encoding resistance are carried on plasmids that can tranfer themselves from cell to cell and on tranponsons that can jump from plamids to the chromosome. Up to now, at least six resistance operon types are characterized, namely VanA, VanB, VanC, VanD, VanE and VanG. The VanA and VanB operons are detected on plasmids or in the chromosome, whereas the rest are found in the chromosome. In addition, Streptomyces, which is non-pathogenic, non-glycopeptide-producing actinomycete, also shows high-level resistance to VCM. In Streptomyces, novel genes (vanK and vanJ) are characterized with no counterparts found in the resistance clusters of pathogenic bacteria. The expression of vancomycin resistance pathway is induced by the VanS-VanR two component system, and D-Ala-D-Lac or D-Ala-D-Ser dipsipeptides are formed in place of D-Ala-D-Ala dipeptide. Thus, VCM cannot bind to pentadepsipeptide[D-Lac] or pentadepsipeptide[D-Ser]. The D-Ala-D-Lac variation shows high levels of resistance to VCM, especially in VanA type, wheras the D-Ala-D-Ser variation shows low levels of resistance. The modified pepidoglycan can interact with cross-linking enzymes (PBPs), thus cell wall is successfully formed.
